blankName (QuantitativeBiology/ai-hackathon-humangem): Starch and sucrose metabolism
Organism: Homo sapiens
38 reactions and 31 genes.

1. UDP-glucose:NAD+ 6-oxidoreductase, EC 1.1.1.22
   H2O + 2 NAD+ + UDP-glucose => 3 H+ + 2 NADH + UDP-glucuronate  (cytosol)
   Genes: UGDH
   Evidence: PMID 9737970, 9850599

2. alpha,alpha-trehalose glucohydrolase, EC 3.2.1.28
   H2O + trehalose => 2 glucose  (extracellular)
   Genes: TREH or PGGHG
   Evidence: PMID 5125320, 8222277, 8773341, 9427547

3. MAR09727, EC 2.4.1.11
   UDP-glucose => H+ + UDP + glycogen  (cytosol)
   Genes: GYS1 or GYS2 or PPP1R3C or PPP1R3B

4. MAR08568, EC 3.2.1.1
   H2O + maltodecaose => fructose + maltononaose  (cytosol)
   Genes: LYZL1 or AMY1B or AMY1C or AMY1A or AMY2B or AMY2A

5. MAR08570, EC 3.2.1.1
   2 H2O + maltononaose => 2 fructose + maltoheptaose  (cytosol)
   Genes: LYZL1 or AMY1B or AMY1C or AMY1A or AMY2B or AMY2A

6. MAR08572, EC 3.2.1.1
   H2O + maltoheptaose => fructose + maltohexaose  (cytosol)
   Genes: LYZL1 or AMY1B or AMY1C or AMY1A or AMY2B or AMY2A

7. MAR08574, EC 3.2.1.1
   H2O + maltohexaose => fructose + maltopentaose  (cytosol)
   Genes: LYZL1 or AMY1B or AMY1C or AMY1A or AMY2B or AMY2A

8. MAR08576, EC 3.2.1.1
   H2O + maltopentaose => fructose + maltotetraose  (cytosol)
   Genes: LYZL1 or AMY1B or AMY1C or AMY1A or AMY2B or AMY2A

9. MAR08578, EC 3.2.1.1
   H2O + maltotetraose => fructose + maltotriose  (cytosol)
   Genes: LYZL1 or AMY1B or AMY1C or AMY1A or AMY2B or AMY2A

10. MAR08591, EC 3.2.1.20
   H2O + maltotriose => glucose + maltose  (cytosol)
   Genes: GANC or MGAM

11. MAR08582, EC 3.2.1.1
   H2O + maltose => 2 fructose  (cytosol)
   Genes: LYZL1 or AMY1B or AMY1C or AMY1A or AMY2B or AMY2A

12. maltose glucohydrolase, EC 3.2.1.20
   H2O + maltose => 2 glucose  (cytosol)
   Genes: GANC or MGAM

13. MAR08580, EC 3.2.1.1
   H2O + maltotriose => fructose + maltose  (cytosol)
   Genes: LYZL1 or AMY1B or AMY1C or AMY1A or AMY2B or AMY2A

14. MAR08569, EC 3.2.1.1
   H2O + maltodecaose => glucose + maltononaose  (extracellular)
   Genes: LYZL1 or AMY1B or AMY1C or AMY1A or AMY2B or AMY2A

15. MAR08571, EC 3.2.1.1
   2 H2O + maltononaose => 2 glucose + maltoheptaose  (extracellular)
   Genes: LYZL1 or AMY1B or AMY1C or AMY1A or AMY2B or AMY2A

16. MAR08573, EC 3.2.1.1
   H2O + maltoheptaose => glucose + maltohexaose  (extracellular)
   Genes: LYZL1 or AMY1B or AMY1C or AMY1A or AMY2B or AMY2A

17. MAR08575, EC 3.2.1.1
   H2O + maltohexaose => glucose + maltopentaose  (extracellular)
   Genes: LYZL1 or AMY1B or AMY1C or AMY1A or AMY2B or AMY2A

18. MAR08577, EC 3.2.1.1
   H2O + maltopentaose => glucose + maltotetraose  (extracellular)
   Genes: LYZL1 or AMY1B or AMY1C or AMY1A or AMY2B or AMY2A

19. MAR08579, EC 3.2.1.1
   H2O + maltotetraose => glucose + maltotriose  (extracellular)
   Genes: LYZL1 or AMY1B or AMY1C or AMY1A or AMY2B or AMY2A

20. MAR08581, EC 3.2.1.1
   H2O + maltotriose => glucose + maltose  (extracellular)
   Genes: LYZL1 or AMY1B or AMY1C or AMY1A or AMY2B or AMY2A

21. maltose glucohydrolase, EC 3.2.1.20
   H2O + maltose => 2 glucose  (extracellular)
   Genes: CAPN3 or GAA or GANC or MGAM
   Evidence: PMID 1885588, 2141837, 3128290, 6362728, 7358666

22. MAR08592, EC 3.2.1.20
   H2O + maltotriose => glucose + maltose  (lysosome)
   Genes: GAA

23. maltose glucohydrolase, EC 3.2.1.20
   H2O + maltose => 2 glucose  (lysosome)
   Genes: GAA

24. 1,4-alpha-D-Glucan glucohydrolase, EC 3.2.1.3
   8 H2O + starch structure 1 => 8 glucose + starch structure 2  (extracellular)
   Genes: MGAM

25. MAR08584, EC 3.2.1.10
   H2O + starch structure 2 => glucose + maltose  (extracellular)
   Genes: SI

26. Alpha-Amylase, Extracellular (Glygn2 -> Glygn4), EC 3.2.1.1
   8 H2O + glycogenin G4G7 => 8 glucose + Glycogen, Structure 4 (Glycogenin-1,6-{2[1,4-Glc], [1,4-Glc]})  (extracellular)
   Genes: (SLC7A9 and SLC3A1) or SLC3A2 or AMY1B or AMY1C or AMY1A or AMY2B or AMY2A

27. Oligo-1, 6-Glucosidase (Glygn4 -> Glygn5), Extracellular, EC 3.2.1.10
   H2O + Glycogen, Structure 4 (Glycogenin-1,6-{2[1,4-Glc], [1,4-Glc]}) => glucose + Glycogen, Structure 5 (Glycogenin-2[1,4-Glc])  (extracellular)
   Genes: SI

28. Alpha, Alpha-Trehalase, EC 3.2.1.28
   H2O + trehalose => 2 glucose  (cytosol)
   Genes: TREH or PGGHG

29. UDPglucose Pyrophosphohydrolase, EC 3.6.1.45
   H2O + UDP-glucose => 2 H+ + UMP + glucose-1-phosphate  (extracellular)
   Genes: ENPP3 or ENPP1
   Evidence: PMID 11579996, 11946484, 12429023, 12846830, 1315502, 2822037, 2848456, 3001038, 4403504, 7532398, 7860751, 8001561

30. UDP-alpha-D-glucose:glycogenin alpha-D-glucosyltransferase, EC 2.4.1.186
   glycogenin + 8 UDP-glucose => glycogenin G8 + 8 H+ + 8 UDP  (cytosol)
   Genes: GYG2 or GYG1
   Evidence: PMID 12133002, 4475632, 5810070

31. MAR05396, EC 2.4.1.11
   glycogenin G8 + 3 UDP-glucose => glycogenin G11 + 3 H+ + 3 UDP  (cytosol)
   Genes: GYG2 or GYS1 or GYS2 or GYG1
   Evidence: PMID 12133002, 4475632, 5810070

32. MAR05397, EC 2.4.1.18
   glycogenin G11 => glycogenin G4G7  (cytosol)
   Genes: GBE1
   Evidence: PMID 12133002, 4475632, 5810070

33. MAR05398, EC 2.4.1.1
   glycogenin G4G7 + 3 Pi => 3 glucose-1-phosphate + glycogenin G4G4  (cytosol)
   Genes: PYGM or PYGL or PYGB
   Evidence: PMID 12133002, 4475632, 5810070

34. 3-phospho-D-glyceroyl-phosphate:alpha-D-glucose-1-phosphate 6-phosphotransferase, EC 2.7.1.106
   1,3-bisphospho-D-glycerate + glucose-1-phosphate => 3-phospho-D-glycerate + glucose-1,6-bisphosphate  (cytosol)
   Genes: PGM2L1

35. MAR05399, EC 2.4.1.25
   glycogenin G4G4 => glycogenin G7G1  (cytosol)
   Genes: AGL
   Evidence: PMID 12133002, 4475632, 5810070

36. MAR05400, EC 3.2.1.33
   glycogenin G7G1 + H2O => glucose + glycogenin G7  (cytosol)
   Genes: AGL
   Evidence: PMID 12133002, 4475632, 5810070

37. MAR05401, EC 2.4.1.1
   glycogenin G7 + 7 Pi => 7 glucose-1-phosphate + glycogenin  (cytosol)
   Genes: PYGM or PYGL or PYGB
   Evidence: PMID 12133002, 4475632, 5810070

38. Glycogen Debranching Enzyme, EC 3.2.1.33
   glycogenin G4G4 + H2O => glucose + glycogenin G7  (cytosol)
   Genes: AGL
   Evidence: PMID 1374391

Genes: CAPN3, GAA, GANC, MGAM, UGDH, TREH, PGGHG, GYG2, GYG1, GYS1, GYS2, PPP1R3C, PPP1R3B, GBE1, PYGM, PYGL, PYGB, AGL, LYZL1, AMY1B, AMY1C, AMY1A, AMY2B, AMY2A, SI, PGM2L1, SLC7A9, SLC3A1, SLC3A2, ENPP3, ENPP1